Carbon metabolism - Kangiella geojedonensis
KEGG pathway kge01200
Organism: Kangiella geojedonensis (Prokaryotes > Bacteria > other Gammaproteobacteria > Kangiella)
Derived from the reference map by orthology, which does not show that the pathway is active here.
Class: Pathway map

Carbon metabolism is the most basic aspect of life. This map presents an overall view of central carbon metabolism, where the number of carbons is shown for each compound denoted by a circle, excluding a cofactor (CoA, CoM, THF, or THMPT) that is replaced by an asterisk. The map contains carbon utilization pathways of glycolysis (map00010), pentose phosphate pathway (map00030), and citrate cycle (map00020), and six known carbon fixation pathways (map00710 and map00720) as well as some pathways of methane metabolism (map00680). The six carbon fixation pathways are: (1) reductive pentose phosphate cycle (Calvin cycle) in plants and cyanobacteria that perform oxygenic photosynthesis, (2) reductive citrate cycle in photosynthetic green sulfur bacteria and some chemolithoautotrophs, (3) 3-hydroxypropionate bi-cycle in photosynthetic green nonsulfur bacteria, two variants of 4-hydroxybutyrate pathways in Crenarchaeota called (4) hydroxypropionate-hydroxybutyrate cycle and (5) dicarboxylate-hydroxybutyrate cycle, and (6) reductive acetyl-CoA pathway in methanogenic bacteria.

## Citrate cycle (TCA cycle, Krebs cycle) (module M00009, complete in this genome)
1. Acetyl-CoA + Oxaloacetate <=> Citrate. Citrate + CoA <=> Acetyl-CoA + H2O + Oxaloacetate (R00351, EC 2.3.3.1, 2.3.3.5). Catalysed by citrate synthase: TQ33_0903; 2-methylcitrate synthase: TQ33_0830.
2. Citrate => Isocitrate. Citrate <=> cis-Aconitate + H2O (R01325, EC 4.2.1.3). Catalysed by aconitate hydratase: TQ33_0391; aconitate hydratase 2 / 2-methylisocitrate dehydratase: TQ33_1259. Then: Isocitrate <=> cis-Aconitate + H2O (R01900, EC 4.2.1.3). Catalysed by aconitate hydratase: TQ33_0391; aconitate hydratase 2 / 2-methylisocitrate dehydratase: TQ33_1259. Alternatively: Citrate <=> Isocitrate (R01324, EC 4.2.1.3). Catalysed by aconitate hydratase: TQ33_0391; aconitate hydratase 2 / 2-methylisocitrate dehydratase: TQ33_1259.
3. Isocitrate => 2-Oxoglutarate. Isocitrate + NADP+ <=> Oxalosuccinate + NADPH + H+ (R01899, EC 1.1.1.42). Catalysed by isocitrate dehydrogenase: TQ33_1209. Then: Oxalosuccinate <=> 2-Oxoglutarate + CO2 (R00268, EC 1.1.1.42). Catalysed by isocitrate dehydrogenase: TQ33_1209. Alternatively: Isocitrate + NADP+ <=> 2-Oxoglutarate + CO2 + NADPH + H+ (R00267, EC 1.1.1.42). Catalysed by isocitrate dehydrogenase: TQ33_1209.
4. 2-Oxoglutarate + Enzyme N6-(lipoyl)lysine => [Dihydrolipoyllysine-residue succinyltransferase] S-succinyldihydrolipoyllysine. 2-Oxoglutarate + Thiamin diphosphate <=> 3-Carboxy-1-hydroxypropyl-ThPP + CO2 (R00621, EC 1.2.4.2). Catalysed by 2-oxoglutarate dehydrogenase E1 component: TQ33_0908. Then: 3-Carboxy-1-hydroxypropyl-ThPP + Enzyme N6-(lipoyl)lysine <=> [Dihydrolipoyllysine-residue succinyltransferase] S-succinyldihydrolipoyllysine + Thiamin diphosphate (R03316, EC 1.2.4.2). Catalysed by 2-oxoglutarate dehydrogenase E1 component: TQ33_0908. Alternatively: 2-Oxoglutarate + Enzyme N6-(lipoyl)lysine <=> [Dihydrolipoyllysine-residue succinyltransferase] S-succinyldihydrolipoyllysine + CO2 (R01700, EC 1.2.4.2). Catalysed by 2-oxoglutarate dehydrogenase E1 component: TQ33_0908.
5. [Dihydrolipoyllysine-residue succinyltransferase] S-succinyldihydrolipoyllysine => Succinyl-CoA + Enzyme N6-(dihydrolipoyl)lysine. Succinyl-CoA + Enzyme N6-(dihydrolipoyl)lysine <=> CoA + [Dihydrolipoyllysine-residue succinyltransferase] S-succinyldihydrolipoyllysine (R02570, EC 2.3.1.61). Catalysed by 2-oxoglutarate dehydrogenase E2 component (dihydrolipoamide succinyltransferase): TQ33_0909.
6. Enzyme N6-(dihydrolipoyl)lysine => Enzyme N6-(lipoyl)lysine. Enzyme N6-(dihydrolipoyl)lysine + NAD+ <=> Enzyme N6-(lipoyl)lysine + NADH + H+ (R07618, EC 1.8.1.4). Catalysed by dihydrolipoyl dehydrogenase: TQ33_1675.
7. Succinyl-CoA <=> Succinate. ATP + Succinate + CoA <=> ADP + Orthophosphate + Succinyl-CoA (R00405, EC 6.2.1.5). Catalysed by succinyl-CoA synthetase alpha subunit: TQ33_0911; succinyl-CoA synthetase beta subunit: TQ33_0910.
8. Succinate <=> Fumarate. Quinone + Succinate <=> Hydroquinone + Fumarate (R02164, EC 1.3.5.1). Catalysed by succinate dehydrogenase flavoprotein subunit: TQ33_0906; succinate dehydrogenase iron-sulfur subunit: TQ33_0907; succinate dehydrogenase cytochrome b subunit: TQ33_0904; succinate dehydrogenase membrane anchor subunit: TQ33_0905.
9. Fumarate <=> (S)-Malate. (S)-Malate <=> Fumarate + H2O (R01082, EC 4.2.1.2). Catalysed by fumarate hydratase, class I: TQ33_0828; fumarate hydratase, class II: TQ33_0678.
10. (S)-Malate <=> Oxaloacetate. (S)-Malate + NAD+ <=> Oxaloacetate + NADH + H+ (R00342, EC 1.1.1.37). Catalysed by malate dehydrogenase: TQ33_0150.

## Methylcitrate cycle (module M00982, complete in this genome)
1. Oxaloacetate + Propanoyl-CoA <=> 2-Methylcitrate. 2-Methylcitrate + CoA <=> Propanoyl-CoA + Oxaloacetate + H2O (R00931, EC 2.3.3.5). Catalysed by 2-methylcitrate synthase: TQ33_0830.
2. 2-Methylcitrate => 2-Methyl-trans-aconitate. 2-Methylcitrate <=> 2-Methyl-trans-aconitate + H2O (R11263, EC 4.2.1.117). Catalysed by 2-methylcitrate dehydratase (2-methyl-trans-aconitate forming): TQ33_0831.
3. 2-Methyl-trans-aconitate <=> (Z)-But-2-ene-1,2,3-tricarboxylate (R11264, EC 5.3.3.-). Catalysed by 2-methylaconitate isomerase: TQ33_0832.
  Alternative to steps 2-3: 2-Methylcitrate => (Z)-But-2-ene-1,2,3-tricarboxylate. 2-Methylcitrate <=> (Z)-But-2-ene-1,2,3-tricarboxylate + H2O (R04424, EC 4.2.1.79). Catalysed by 2-methylcitrate dehydratase: TQ33_0836.
4. (Z)-But-2-ene-1,2,3-tricarboxylate <=> (2S,3R)-3-Hydroxybutane-1,2,3-tricarboxylate. (2S,3R)-3-Hydroxybutane-1,2,3-tricarboxylate <=> (Z)-But-2-ene-1,2,3-tricarboxylate + H2O (R04425, EC 4.2.1.99). Catalysed by aconitate hydratase 2 / 2-methylisocitrate dehydratase: TQ33_1259; aconitate hydratase A / 2-methylisocitrate dehydratase: TQ33_0391.
5. (2S,3R)-3-Hydroxybutane-1,2,3-tricarboxylate <=> Succinate. (2S,3R)-3-Hydroxybutane-1,2,3-tricarboxylate <=> Pyruvate + Succinate (R00409, EC 4.1.3.30). Catalysed by methylisocitrate lyase: TQ33_0829.
6. Succinate <=> Fumarate. Reaction R02164 (TQ33_0906, TQ33_0907, TQ33_0904, TQ33_0905), as in step 8 of module M00009.
7. Fumarate <=> (S)-Malate. Reaction R01082 (TQ33_0828, TQ33_0678), as in step 9 of module M00009.
8. (S)-Malate <=> Oxaloacetate. Reaction R00342 (TQ33_0150), as in step 10 of module M00009.

## Glycolysis, core module involving three-carbon compounds (module M00002, complete in this genome)
1. Glycerone phosphate <=> D-Glyceraldehyde 3-phosphate. D-Glyceraldehyde 3-phosphate <=> Glycerone phosphate (R01015, EC 5.3.1.1). Catalysed by triosephosphate isomerase (TIM): TQ33_0227.
2. D-Glyceraldehyde 3-phosphate <=> 3-Phospho-D-glyceroyl phosphate. D-Glyceraldehyde 3-phosphate + Orthophosphate + NAD+ <=> 3-Phospho-D-glyceroyl phosphate + NADH + H+ (R01061, EC 1.2.1.12). Catalysed by glyceraldehyde 3-phosphate dehydrogenase (phosphorylating): TQ33_0110.
3. 3-Phospho-D-glyceroyl phosphate <=> 3-Phospho-D-glycerate. ATP + 3-Phospho-D-glycerate <=> ADP + 3-Phospho-D-glyceroyl phosphate (R01512, EC 2.7.2.3). Catalysed by phosphoglycerate kinase: TQ33_0111.
4. 3-Phospho-D-glycerate <=> 2-Phospho-D-glycerate. 2-Phospho-D-glycerate <=> 3-Phospho-D-glycerate (R01518, EC 5.4.2.12). Catalysed by 2,3-bisphosphoglycerate-independent phosphoglycerate mutase: TQ33_0282.
5. 2-Phospho-D-glycerate <=> Phosphoenolpyruvate. 2-Phospho-D-glycerate <=> Phosphoenolpyruvate + H2O (R00658, EC 4.2.1.11). Catalysed by enolase 1/2/3: TQ33_1471.
6. Phosphoenolpyruvate => Pyruvate. ATP + Pyruvate <=> ADP + Phosphoenolpyruvate (R00200, EC 2.7.1.40). Catalysed by pyruvate kinase: TQ33_0884.

## Glycine cleavage system (module M00621, complete in this genome)
1. Glycine + Lipoylprotein <=> [Protein]-S8-aminomethyldihydrolipoyllysine + CO2 (R03425, EC 1.4.4.2). Catalysed by glycine cleavage system P protein (glycine dehydrogenase): TQ33_0132.
2. [Protein]-S8-aminomethyldihydrolipoyllysine + Tetrahydrofolate <=> Dihydrolipoylprotein + 5,10-Methylenetetrahydrofolate + Ammonia (R04125, EC 2.1.2.10). Catalysed by glycine cleavage system T protein (aminomethyltransferase): TQ33_0130.
3. Dihydrolipoylprotein => Lipoylprotein. Dihydrolipoylprotein + NAD+ <=> Lipoylprotein + NADH + H+ (R03815, EC 1.8.1.4). Catalysed by dihydrolipoyl dehydrogenase: TQ33_1675.
4. From the substrate of step 2: Glycine + Tetrahydrofolate => Ammonia + 5,10-Methylenetetrahydrofolate. Glycine + Tetrahydrofolate + NAD+ <=> 5,10-Methylenetetrahydrofolate + Ammonia + CO2 + NADH + H+ (R01221, EC 1.4.1.27). Catalysed by glycine cleavage system P protein (glycine dehydrogenase): TQ33_0132; dihydrolipoyl dehydrogenase: TQ33_1675; glycine cleavage system T protein (aminomethyltransferase): TQ33_0130; glycine cleavage system H protein: TQ33_0131.

## Serine biosynthesis, glycerate-3P => serine (module M00020, complete in this genome)
1. 3-Phospho-D-glycerate => 3-Phosphonooxypyruvate. 3-Phospho-D-glycerate + NAD+ <=> 3-Phosphonooxypyruvate + NADH + H+ (R01513, EC 1.1.1.95). Catalysed by D-3-phosphoglycerate dehydrogenase / 2-oxoglutarate reductase: TQ33_0114.
2. 3-Phosphonooxypyruvate => O-Phospho-L-serine. O-Phospho-L-serine + 2-Oxoglutarate <=> 3-Phosphonooxypyruvate + L-Glutamate (R04173, EC 2.6.1.52). Catalysed by phosphoserine aminotransferase: TQ33_1431.
3. O-Phospho-L-serine => L-Serine. O-Phospho-L-serine + H2O <=> L-Serine + Orthophosphate (R00582, EC 3.1.3.3). Catalysed by phosphoserine phosphatase: TQ33_0531.

## Cysteine biosynthesis, serine => cysteine (module M00021, complete in this genome)
1. L-Serine => O-Acetyl-L-serine. L-Serine + Acetyl-CoA <=> O-Acetyl-L-serine + CoA (R00586, EC 2.3.1.30). Catalysed by serine O-acetyltransferase: TQ33_0939.
2. O-Acetyl-L-serine + Hydrogen sulfide => L-Cysteine. O-Acetyl-L-serine + Hydrogen sulfide <=> L-Cysteine + Acetate (R00897, EC 2.5.1.47). Catalysed by cysteine synthase: TQ33_1286.

## Glycolysis (Embden-Meyerhof pathway), glucose => pyruvate (module M00001, partly present)
1. alpha-D-Glucose => alpha-D-Glucose 6-phosphate. Reaction R01786 or R02189 or R09085. No gene is listed for this step.
2. alpha-D-Glucose 6-phosphate <=> D-Fructose 6-phosphate (R13199, EC 5.3.1.9). Catalysed by glucose-6-phosphate isomerase: TQ33_1392.
3. D-Fructose 6-phosphate => D-Fructose 1,6-bisphosphate. ATP + D-Fructose 6-phosphate <=> ADP + D-Fructose 1,6-bisphosphate (R00756, EC 2.7.1.11). Catalysed by ATP-dependent phosphofructokinase / diphosphate-dependent phosphofructokinase: TQ33_1787.
4. D-Fructose 1,6-bisphosphate <=> Glycerone phosphate + D-Glyceraldehyde 3-phosphate (R01068, EC 4.1.2.13). Catalysed by fructose-bisphosphate aldolase, class II: TQ33_0112.
5. Glycerone phosphate <=> D-Glyceraldehyde 3-phosphate. Reaction R01015 (TQ33_0227), as in step 1 of module M00002.
6. D-Glyceraldehyde 3-phosphate <=> 3-Phospho-D-glyceroyl phosphate. Reaction R01061 (TQ33_0110), as in step 2 of module M00002.
7. 3-Phospho-D-glyceroyl phosphate <=> 3-Phospho-D-glycerate. Reaction R01512 (TQ33_0111), as in step 3 of module M00002.
8. 3-Phospho-D-glycerate <=> 2-Phospho-D-glycerate. Reaction R01518 (TQ33_0282), as in step 4 of module M00002.
9. 2-Phospho-D-glycerate <=> Phosphoenolpyruvate. Reaction R00658 (TQ33_1471), as in step 5 of module M00002.
10. Phosphoenolpyruvate => Pyruvate. Reaction R00200 (TQ33_0884), as in step 6 of module M00002.

## Reductive pentose phosphate cycle (Calvin cycle) (module M00165, partly present)
1. CO2 + D-Ribulose 1,5-bisphosphate => 3-Phospho-D-glycerate. Reaction R00024. No gene is listed for this step.
2. 3-Phospho-D-glycerate <=> 3-Phospho-D-glyceroyl phosphate. Reaction R01512 (TQ33_0111), as in step 3 of module M00002.
3. 3-Phospho-D-glyceroyl phosphate <=> D-Glyceraldehyde 3-phosphate. Reaction R01061 (TQ33_0110), as in step 2 of module M00002.
4. D-Glyceraldehyde 3-phosphate <=> Glycerone phosphate. Reaction R01015 (TQ33_0227), as in step 1 of module M00002.
5. D-Glyceraldehyde 3-phosphate + Glycerone phosphate <=> D-Fructose 1,6-bisphosphate. Reaction R01068 (TQ33_0112), as in step 4 of module M00001.
6. D-Fructose 1,6-bisphosphate => D-Fructose 6-phosphate. Reaction R00762. No gene is listed for this step.
7. D-Fructose 6-phosphate + D-Glyceraldehyde 3-phosphate <=> D-Erythrose 4-phosphate + D-Xylulose 5-phosphate (R01067, EC 2.2.1.1). Catalysed by transketolase: TQ33_0109.
8. D-Erythrose 4-phosphate + Glycerone phosphate => Sedoheptulose 1,7-bisphosphate. Sedoheptulose 1,7-bisphosphate <=> Glycerone phosphate + D-Erythrose 4-phosphate (R01829, EC 4.1.2.13). Catalysed by fructose-bisphosphate aldolase, class II: TQ33_0112.
9. From the product of step 7: D-Erythrose 4-phosphate + D-Fructose 6-phosphate <=> Sedoheptulose 7-phosphate + D-Glyceraldehyde 3-phosphate. Reaction R08575. No gene is listed for this step.
10. From the product of step 8: Sedoheptulose 1,7-bisphosphate => Sedoheptulose 7-phosphate. Reaction R01845. No gene is listed for this step.
11. Sedoheptulose 7-phosphate + D-Glyceraldehyde 3-phosphate <=> D-Ribose 5-phosphate + D-Xylulose 5-phosphate (R01641, EC 2.2.1.1). Catalysed by transketolase: TQ33_0109.
12. D-Ribose 5-phosphate <=> D-Ribulose 5-phosphate (R01056, EC 5.3.1.6). Catalysed by ribose 5-phosphate isomerase A: TQ33_0118.
13. From the product of step 11: D-Xylulose 5-phosphate <=> D-Ribulose 5-phosphate. D-Ribulose 5-phosphate <=> D-Xylulose 5-phosphate (R01529, EC 5.1.3.1). Catalysed by ribulose-phosphate 3-epimerase: TQ33_0058.
14. D-Ribulose 5-phosphate => D-Ribulose 1,5-bisphosphate. Reaction R01523. No gene is listed for this step.

## Further reactions
  Acetyl-CoA => Malonyl-CoA. ATP + Acetyl-CoA + HCO3- <=> ADP + Orthophosphate + Malonyl-CoA (R00742, EC 6.4.1.2). Catalysed by acetyl-CoA carboxylase, biotin carboxylase subunit: TQ33_2099; acetyl-CoA carboxylase carboxyl transferase subunit beta: TQ33_0966; acetyl-CoA carboxylase biotin carboxyl carrier protein: TQ33_2098.
  3-Hydroxypropionyl-CoA => Propenoyl-CoA. 3-Hydroxypropionyl-CoA <=> Propenoyl-CoA + H2O (R03045, EC 4.2.1.17). Catalysed by 3-hydroxyacyl-CoA dehydrogenase / enoyl-CoA hydratase / 3-hydroxybutyryl-CoA epimerase: TQ33_0560; 3-hydroxyacyl-CoA dehydrogenase / enoyl-CoA hydratase / 3-hydroxybutyryl-CoA epimerase / enoyl-CoA isomerase: TQ33_0012.
  L-erythro-3-Methylmalyl-CoA <=> 2-Methylfumaryl-CoA. L-erythro-3-Methylmalyl-CoA <=> 2-Methylfumaryl-CoA + H2O (R05076, EC 4.2.1.148). Catalysed by 2-methylfumaryl-CoA hydratase: TQ33_0883.
  Crotonoyl-CoA <=> (S)-3-Hydroxybutanoyl-CoA. (S)-3-Hydroxybutanoyl-CoA <=> Crotonoyl-CoA + H2O (R03026, EC 4.2.1.17). Catalysed by 3-hydroxyacyl-CoA dehydrogenase / enoyl-CoA hydratase / 3-hydroxybutyryl-CoA epimerase: TQ33_0560; 3-hydroxyacyl-CoA dehydrogenase / enoyl-CoA hydratase / 3-hydroxybutyryl-CoA epimerase / enoyl-CoA isomerase: TQ33_0012.
  (S)-3-Hydroxybutanoyl-CoA <=> Acetoacetyl-CoA. (S)-3-Hydroxybutanoyl-CoA + NAD+ <=> Acetoacetyl-CoA + NADH + H+ (R01975, EC 1.1.1.35). Catalysed by 3-hydroxyacyl-CoA dehydrogenase / enoyl-CoA hydratase / 3-hydroxybutyryl-CoA epimerase: TQ33_0560; 3-hydroxyacyl-CoA dehydrogenase / enoyl-CoA hydratase / 3-hydroxybutyryl-CoA epimerase / enoyl-CoA isomerase: TQ33_0012.
  Acetoacetyl-CoA <=> Acetyl-CoA. 2 Acetyl-CoA <=> CoA + Acetoacetyl-CoA (R00238, EC 2.3.1.9). Catalysed by acetyl-CoA C-acetyltransferase: TQ33_1248.
  Pyruvate => Phosphoenolpyruvate. ATP + Pyruvate + H2O <=> AMP + Phosphoenolpyruvate + Orthophosphate (R00199, EC 2.7.9.2). Catalysed by pyruvate, water dikinase: TQ33_1146.
  Hydrogen peroxide => Oxygen. 2 Hydrogen peroxide <=> Oxygen + 2 H2O (R00009, EC 1.11.1.6). Catalysed by catalase: TQ33_1842.
  Glycine => L-Serine. 5,10-Methylenetetrahydrofolate + Glycine + H2O <=> Tetrahydrofolate + L-Serine (R00945, EC 2.1.2.1). Catalysed by glycine hydroxymethyltransferase: TQ33_1894.
  Hydroxypyruvate => D-Glycerate. D-Glycerate + NAD+ <=> Hydroxypyruvate + NADH + H+ (R01388, EC 1.1.1.29). Catalysed by glycerate dehydrogenase: TQ33_0084.
  (S)-Malate <=> Pyruvate. (S)-Malate + NAD+ <=> Pyruvate + CO2 + NADH + H+ (R00214, EC 1.1.1.38). Catalysed by malate dehydrogenase (oxaloacetate-decarboxylating): TQ33_0174.
  Acetate => Acetyl-CoA. ATP + Acetate + CoA <=> AMP + Diphosphate + Acetyl-CoA (R00235, EC 6.2.1.1). Catalysed by acetyl-CoA synthetase: TQ33_0881, TQ33_2011.
  10-Formyltetrahydrofolate => 5,10-Methenyltetrahydrofolate. 5,10-Methenyltetrahydrofolate + H2O <=> 10-Formyltetrahydrofolate + H+ (R01655, EC 3.5.4.9). Catalysed by methylenetetrahydrofolate dehydrogenase (NADP+) / methenyltetrahydrofolate cyclohydrolase: TQ33_0582.
  5,10-Methenyltetrahydrofolate => 5,10-Methylenetetrahydrofolate. 5,10-Methylenetetrahydrofolate + NADP+ <=> 5,10-Methenyltetrahydrofolate + NADPH (R01220, EC 1.5.1.5). Catalysed by methylenetetrahydrofolate dehydrogenase (NADP+) / methenyltetrahydrofolate cyclohydrolase: TQ33_0582.
  5,10-Methylenetetrahydrofolate => 5-Methyltetrahydrofolate. 5-Methyltetrahydrofolate + NAD+ <=> 5,10-Methylenetetrahydrofolate + NADH + H+ (R07168, EC 1.5.1.54). Catalysed by methylenetetrahydrofolate reductase (NADH): TQ33_1293.
  Propanoyl-CoA => Propenoyl-CoA. Electron-transferring flavoprotein + Propanoyl-CoA <=> Reduced electron-transferring flavoprotein + Propenoyl-CoA (R04432, EC 1.3.8.1). Catalysed by butyryl-CoA dehydrogenase: TQ33_1249.
  Oxaloacetate => Phosphoenolpyruvate. ATP + Oxaloacetate <=> ADP + Phosphoenolpyruvate + CO2 (R00341, EC 4.1.1.49). Catalysed by phosphoenolpyruvate carboxykinase (ATP): TQ33_1351.
  D-Ribose 5-phosphate <=> 5-Phospho-alpha-D-ribose 1-diphosphate. ATP + D-Ribose 5-phosphate <=> AMP + 5-Phospho-alpha-D-ribose 1-diphosphate (R01049, EC 2.7.6.1). Catalysed by ribose-phosphate pyrophosphokinase: TQ33_1761.
  Pyruvate => Acetyl-CoA. Pyruvate + CoA + NAD+ <=> Acetyl-CoA + CO2 + NADH + H+ (R00209, EC 1.2.1.104). Catalysed by pyruvate dehydrogenase E1 component: TQ33_1677; dihydrolipoyl dehydrogenase: TQ33_1675; pyruvate dehydrogenase E2 component (dihydrolipoyllysine-residue acetyltransferase): TQ33_1676.
  Crotonoyl-CoA => Butanoyl-CoA. Butanoyl-CoA + NAD+ <=> Crotonoyl-CoA + NADH + H+ (R01171, EC 1.3.1.44). Catalysed by enoyl-[acyl-carrier protein] reductase / trans-2-enoyl-CoA reductase (NAD+): TQ33_1781.
  Butanoyl-CoA => Crotonoyl-CoA. Butanoyl-CoA + FAD <=> FADH2 + Crotonoyl-CoA (R01175, EC 1.3.8.1). Catalysed by butyryl-CoA dehydrogenase: TQ33_1249.
  2-Oxoglutarate => Succinyl-CoA. 2-Oxoglutarate + CoA + NAD+ <=> Succinyl-CoA + CO2 + NADH + H+ (R08549, EC 1.2.1.105). Catalysed by 2-oxoglutarate dehydrogenase E1 component: TQ33_0908; dihydrolipoyl dehydrogenase: TQ33_1675; 2-oxoglutarate dehydrogenase E2 component (dihydrolipoamide succinyltransferase): TQ33_0909.
  alpha-D-Glucose 6-phosphate <=> beta-D-Fructose 6-phosphate (R02740, EC 5.3.1.9). Catalysed by glucose-6-phosphate isomerase: TQ33_1392.
  L-Serine => Ammonia + Pyruvate. L-Serine <=> Pyruvate + Ammonia (R00220, EC 4.3.1.17). Catalysed by L-serine dehydratase: TQ33_0825.
  Formaldehyde => Formate. S-Formylglutathione + H2O <=> Formate + Glutathione (R00527, EC 3.1.2.12). Catalysed by S-formylglutathione hydrolase: TQ33_0995.
  Formaldehyde => Formate. S-(Hydroxymethyl)glutathione + NAD+ <=> S-Formylglutathione + NADH + H+ (R06983, EC 1.1.1.284). Catalysed by S-(hydroxymethyl)glutathione dehydrogenase / alcohol dehydrogenase: TQ33_0996.

## Modules complete in this genome
  Serine biosynthesis, glycerate-3P => serine (M00020)
  Cysteine biosynthesis, serine => cysteine (M00021)
  Citrate cycle, first carbon oxidation, oxaloacetate => 2-oxoglutarate (M00010)
  Citrate cycle, second carbon oxidation, 2-oxoglutarate => oxaloacetate (M00011)
  Glycolysis, core module involving three-carbon compounds (M00002)
  PRPP biosynthesis, ribose-5P => PRPP (M00005)
  Citrate cycle (TCA cycle, Krebs cycle) (M00009)
  Glycine cleavage system (M00621)
  Pyruvate oxidation, pyruvate => acetyl-CoA (M00307)
  Methylcitrate cycle (M00982)
